HOT1A3_Union_nogap_model_SEED_model (wosnat/HOT1A3-model): Sphingolipid metabolism
Organism: an organism or community that the file does not name
7 reactions and 4 genes.
The model file names no subsystems; reactions are grouped by the subsystem or pathway that their identifiers have in BiGG, VMH, KEGG or MetaCyc, so a group may be only a fragment of its pathway.

reaction | equation | compartment | EC | gene rule | PMID
beta-D-Galactosyl-1,4-beta-D-glucosylceramide galactohydrolase | H2O + LacCer <-> Galactose + Glucocerebroside | cytosol_0 | 3.2.1.23 | ACZ81_RS01185 | -
Digalactosylceramide galactohydrolase | H2O + Digalactosylceramide <-> Galactose + Cerebroside | cytosol_0 | 3.2.1.22 | ACZ81_RS01000 | -
rxn02820 | UDP-galactose + Cerebroside <-> UDP + Digalactosylceramide | cytosol_0 | 2.4.1.- | ACZ81_RS19380 | -
beta-D-Galactosyl-1,4-beta-D-glucosylceramide galactohydrolase | H2O + LacCer <-> beta D-Galactose + Glucocerebroside | cytosol_0 | 3.2.1.23 | ACZ81_RS01185 | -
3-sn-phosphatidate phosphohydrolase | H2O + Ceramide phosphate -> Phosphate + H+ + Ceramide | cytosol_0 | 3.1.3.-, 3.1.3.4 | ACZ81_RS15125 | -
3-sn-phosphatidate phosphohydrolase | H2O + Sphingosine 1-phosphate -> Phosphate + H+ + Sphingoid | cytosol_0 | 3.1.3.-, 3.1.3.4 | ACZ81_RS15125 | -
3-sn-phosphatidate phosphohydrolase | H2O + Sphinganine 1-phosphate -> Phosphate + Sphinganine | cytosol_0 | 3.1.3.-, 3.1.3.4 | ACZ81_RS15125 | -

Genes: ACZ81_RS01185, ACZ81_RS15125, ACZ81_RS01000, ACZ81_RS19380